One subsystem of Gut microbiome atlas model msp_0477, a genome-scale metabolic model of Firmicutes bacterium CAG:83 (metagenomic species pangenome msp_0477): 23 reactions.
The model file names no subsystems; reactions are grouped by the subsystem or pathway that their identifiers have in BiGG, VMH, KEGG or MetaCyc, so a group may be only a fragment of its pathway.

1. L-Arginine carboxy-lyase, EC 4.1.1.19
   L-Arginine + H+ -> CO2 + Agmatine  (cytosol)

2. Agmatine iminohydrolase, EC 3.5.3.12
   H2O + Agmatine -> NH3 + N-Carbamoylputrescine  (cytosol)

3. N-Carbamoylputrescine amidohydrolase, EC 3.5.1.53
   H2O + 2 H+ + N-Carbamoylputrescine -> CO2 + NH3 + Putrescine  (cytosol)

4. Acetyl-CoA:alkane-alpha,omega-diamine N-acetyltransferase, EC 2.3.1.57
   Acetyl-CoA + Putrescine -> CoA + H+ + N-Acetylputrescine  (cytosol)

5. putrescine:2-oxoglutarate aminotransferase, EC 2.6.1.29, 2.6.1.82
   2-Oxoglutarate + Putrescine <-> L-Glutamate + 4-Aminobutanal  (cytosol)

6. ATP:L-glutamate 5-phosphotransferase, EC 2.7.2.11
   ATP + L-Glutamate + H+ <-> ADP + L-Glutamyl 5-phosphate  (cytosol)

7. L-Glutamate-5-semialdehyde:NADP+ 5-oxidoreductase (phosphorylationg), EC 1.2.1.41
   NADP + Phosphate + L-Glutamate5-semialdehyde <-> NADPH + L-Glutamyl 5-phosphate  (cytosol)

8. N2-Acetyl-L-ornithine:2-oxoglutarate aminotransferase, EC 2.6.1.11
   2-Oxoglutarate + N-Acetylornithine <-> L-Glutamate + 2-Acetamido-5-oxopentanoate  (cytosol)

9. 4-aminobutanal:NAD+ 1-oxidoreductase, EC 1.2.1.19, 1.2.1.3
   H2O + NAD + 4-Aminobutanal -> NADH + 2 H+ + GABA  (cytosol)

10. N2-Acetyl-L-ornithine amidohydrolase, EC 3.5.1.14, 3.5.1.16
   H2O + N-Acetylornithine -> Acetate + Ornithine  (cytosol)

11. Carbamoyl-phosphate:L-ornithine carbamoyltransferase, EC 2.1.3.3
   Ornithine + Carbamoylphosphate -> Phosphate + 2 H+ + Citrulline  (cytosol)

12. L-Proline:NAD+ 5-oxidoreductase, EC 1.5.1.2
   NAD + L-Proline <-> NADH + H+ + 1-Pyrroline-5-carboxylate  (cytosol)

13. L-Proline:NADP+ 5-oxidoreductase, EC 1.5.1.2
   NADP + L-Proline <-> NADPH + H+ + 1-Pyrroline-5-carboxylate  (cytosol)

14. L-Proline racemase, EC 5.1.1.4
   L-Proline <-> D-Proline  (cytosol)

15. 5-Aminopentanoate:lipoate oxidoreductase (cyclizing), EC 1.4.1.12, 1.21.4.1
   H+ + D-Proline + Dihydrolipoate -> 5-Aminopentanoate + Lipoate  (cytosol)

16. 1-Pyrroline-4-hydroxy-2-carboxylate aminohydrolase (decyclizing), EC 3.5.4.22
   NH3 + 2,5-Dioxopentanoate -> H2O + H+ + 1-Pyrroline-4-hydroxy-2-carboxylate  (cytosol)

17. 4-Guanidinobutanamide amidohydrolase, EC 3.5.1.4
   H2O + 4-Guanidinobutanamide -> NH3 + 4-Guanidinobutanoate  (cytosol)

18. N-Methylimidazolidine-2,4-dione amidohydrolase (ATP-hydrolysing), EC 3.5.2.14
   2 H2O + ATP + N-Methylhydantoin -> ADP + Phosphate + 2 H+ + N-Carbamoylsarcosine  (cytosol)

19. trans-4-Hydroxy-L-proline:NAD+ 5-oxidoreductase, EC 1.5.1.2, 1.5.1.12
   NAD + trans-4-Hydroxy-L-proline <-> NADH + H+ + 3-Hydroxy-L-1-pyrroline-5-carboxylate  (cytosol)

20. trans-4-Hydroxy-L-proline:NADP+ 5-oxidoreductase, EC 1.5.1.2, 1.5.1.12
   NADP + trans-4-Hydroxy-L-proline <-> NADPH + H+ + 3-Hydroxy-L-1-pyrroline-5-carboxylate  (cytosol)

21. trans-L-3-Hydroxyproline hydro-lyase, EC 4.2.1.77
   trans-L-3-Hydroxyproline -> H2O + 1-Pyrroline-2-carboxylate  (cytosol)

22. carbamoyl-phosphate:N2-acetyl-L-ornithine carbamoyltransferase, EC 2.1.3.9
   Carbamoylphosphate + N-Acetylornithine -> Phosphate + 2 H+ + N-Acetyl-L-citrulline  (cytosol)

23. rxn05124, EC 1.4.3.-
   H2O + O2 + gamma-L-Glutamylputrescine -> NH3 + H2O2 + gamma-glutamyl-gamma-butyraldehyde  (cytosol)

Subsystem: Arginine and proline metabolism